Glucosinolate biosynthesis in Leptospira borgpetersenii serovar Hardjo-bovis (strain L550)
Subsystem of Path2Models BMID000000140936, a genome-scale metabolic model of Leptospira borgpetersenii serovar Hardjo-bovis (strain L550). It holds 3 reactions and 1 gene.
The model assigns no subsystems; reactions are grouped by the KEGG pathway of their KEGG reaction, so a group may be only a fragment of its pathway. Arrows are two-way because the pipeline did not curate directions.

- 3-methyl-2-oxobutanoate + L-glutamate ⇌ L-valine zwitterion + 2-oxoglutarate in the intracellular. L-Valine:2-oxoglutarate aminotransferase (EC 2.6.1.42, 2.6.1.6), encoded by LBL_0002.
- 2-oxoglutarate + L-isoleucine zwitterion ⇌ (S)-3-methyl-2-oxovalerate + L-glutamate in the intracellular. L-Isoleucine:2-oxoglutarate aminotransferase (EC 2.6.1.42, 2.6.1.67), encoded by LBL_0002.
- 4-methyl-2-oxopentanoate + L-glutamate ⇌ L-leucine zwitterion + 2-oxoglutarate in the intracellular. L-Leucine:2-oxoglutarate aminotransferase (EC 2.6.1.42, 2.6.1.6, 2.6.1.67), encoded by LBL_0002.